One subsystem of KBase model GCF_000010145.1, a genome-scale metabolic model of Limosilactobacillus fermentum IFO 3956: 9 reactions and 5 genes.
The model file names no subsystems; reactions are grouped by the subsystem or pathway that their identifiers have in BiGG, VMH, KEGG or MetaCyc, so a group may be only a fragment of its pathway.

1. Acetyl-L,L-diaminopimelate aminotransferase, EC 2.6.1.-
   2-Oxoglutarate + N-acetyl-LL-2,6-diaminopimelate <=> L-Glutamate + L-2-Acetamido-6-oxopimelate  (cytosol)
   Genes: LAF_RS05025

2. Acetyl-CoA:L-2,3,4,5-tetrahydrodipicolinate N2-acetyltransferase, EC 2.3.1.89
   H2O + Acetyl-CoA + tetrahydrodipicolinate <=> CoA + L-2-Acetamido-6-oxopimelate  (cytosol)
   Genes: LAF_RS05005

3. N6-Acetyl-LL-2,6-diaminoheptanedioate amidohydrolase, EC 3.5.1.47
   H2O + N-acetyl-LL-2,6-diaminopimelate <=> Acetate + LL-2,6-Diaminopimelate  (cytosol)
   Genes: LAF_RS05010

4. LL-2,6-Diaminoheptanedioate 2-epimerase, EC 5.1.1.7
   LL-2,6-Diaminopimelate <=> meso-2,6-Diaminopimelate  (cytosol)
   Genes: LAF_RS04990

5. meso-2,6-diaminoheptanedioate carboxy-lyase (L-lysine-forming), EC 4.1.1.20
   H+ + meso-2,6-Diaminopimelate => CO2 + L-Lysine  (cytosol)
   Genes: LAF_RS05000

6. UDP-N-acetylmuramoyl-L-alanyl-D-glutamate:(L)-meso-2,6-diaminoheptanedioate gamma-ligase (ADP-forming), EC 6.3.2.13
   ATP + meso-2,6-Diaminopimelate + UDP-N-acetylmuramoyl-L-alanyl-D-glutamate => ADP + Phosphate + H+ + UDP-N-acetylmuramoyl-L-alanyl-D-gamma-glutamyl-meso-2-6-diaminopimelate  (cytosol)

7. UDP-N-acetylmuramoyl-L-alanyl-D-glutamyl-meso-2,6-diaminoheptanedioate:D-alanyl-D-alanine ligase(ADP-forming), EC 6.3.2.10, 6.3.2.15
   ATP + Ala-Ala + UDP-N-acetylmuramoyl-L-alanyl-D-gamma-glutamyl-meso-2-6-diaminopimelate => ADP + Phosphate + H+ + UDP-N-acetylmuramoyl-L-alanyl-D-glutamyl-6-carboxy-L-lysyl-D-alanyl- D-alanine  (cytosol)

8. rxn03012, EC 3.5.99.-
   L-2-Amino-6-oxopimelate => H2O + H+ + tetrahydrodipicolinate  (cytosol)

9. 2,3,4,5-Tetrahydrodipicolinate:NADP+ oxidoreductase, EC 1.3.1.26
   NADPH + H+ + Dihydrodipicolinate => NADP + tetrahydrodipicolinate  (cytosol)

Genes: LAF_RS05025, LAF_RS05005, LAF_RS04990, LAF_RS05010, LAF_RS05000

Subsystem: Lysine biosynthesis